Path2Models BMID000000142059: Carotenoid biosynthesis
Organism: Pseudomonas putida ND6
10 reactions and 1 gene.
The model assigns no subsystems; reactions are grouped by the KEGG pathway of their KEGG reaction, so a group may be only a fragment of its pathway. Arrows are two-way because the pipeline did not curate directions.

- H2O + lutein + NAD(+) <=> H(+) + NADH(2-) + alpha-cryptoxanthin + dioxygen in the intracellular. alpha-cryptoxanthin,NADH:oxygen 3-oxidoreductase (EC 1.14.13.129), encoded by YSA_10718.
- H2O + 3'-hydroxyechinenone + NAD(+) <=> H(+) + NADH(2-) + echinenone + dioxygen in the intracellular. echinenone,NADH:oxygen 3'-oxidoreductase (EC 1.14.13.129), encoded by YSA_10718.
- H2O + 3-hydroxyechinenone + NAD(+) <=> H(+) + NADH(2-) + echinenone + dioxygen in the intracellular. echinenone,NADH:oxygen 3-oxidoreductase (EC 1.14.13.129), encoded by YSA_10718.
- H2O + adonirubin + NAD(+) <=> H(+) + NADH(2-) + canthaxanthin + dioxygen in the intracellular. canthaxanthin,NADH:oxygen 3-oxidoreductase (EC 1.14.13.129), encoded by YSA_10718.
- H2O + astaxanthin + NAD(+) <=> H(+) + NADH(2-) + adonirubin + dioxygen in the intracellular. phoenicoxanthin,NADH:oxygen 3'-oxidoreductase (EC 1.14.13.129), encoded by YSA_10718.
- H2O + adonixanthin + NAD(+) <=> H(+) + NADH(2-) + 3'-hydroxyechinenone + dioxygen in the intracellular. 3'-hydroxyechinenone,NADH:oxygen 3-oxidoreductase (EC 1.14.13.129), encoded by YSA_10718.
- H2O + adonixanthin + NAD(+) <=> H(+) + NADH(2-) + dioxygen + 3-hydroxyechinenone in the intracellular. 3-hydroxyechinenone,NADH:oxygen 3'-oxidoreductase (EC 1.14.13.129), encoded by YSA_10718.
- H2O + zeaxanthin + NAD(+) <=> H(+) + NADH(2-) + beta-cryptoxanthin + dioxygen in the intracellular. beta-cryptoxanthin,NADH:oxygen 3'-oxidoreductase (EC 1.14.13.129), encoded by YSA_10718.
- beta-cryptoxanthin + H2O + NAD(+) <=> H(+) + NADH(2-) + dioxygen + all-trans-beta-carotene in the intracellular. beta-carotene,NADH:oxygen 3-oxidoreductase (EC 1.14.13.129), encoded by YSA_10718.
- H2O + NAD(+) + zeinoxanthin <=> H(+) + NADH(2-) + alpha-carotene + dioxygen in the intracellular. alpha-carotene,NADH:oxygen 3-oxidoreductase (EC 1.14.13.129), encoded by YSA_10718.